Citrate cycle (TCA cycle) in Peptococcaceae bacterium CEB3
Subsystem of 999898.0 (lanl/friendlyNets), a genome-scale metabolic model of Peptococcaceae bacterium CEB3. It holds 9 reactions and 24 genes.
The model file names no subsystems; reactions are grouped by the subsystem or pathway that their identifiers have in BiGG, VMH, KEGG or MetaCyc, so a group may be only a fragment of its pathway.

1. Pyruvate:carbon-dioxide ligase (ADP-forming), EC 6.4.1.1
   ATP + Pyruvate + H2CO3 -> ADP + Phosphate + Oxaloacetate + H+  (cytosol)
   Genes: WP_047829316.1

2. acetyl-CoA:oxaloacetate C-acetyltransferase (thioester-hydrolysing), EC 2.3.3.1, 2.3.3.16, 2.3.3.3
   H2O + Acetyl-CoA + Oxaloacetate -> CoA + H+ + Citrate  (cytosol)
   Genes: WP_047828123.1

3. citrate hydro-lyase (cis-aconitate-forming), EC 4.2.1.3, 4.2.1.4
   Citrate <-> H2O + cis-Aconitate  (cytosol)
   Genes: WP_152680814.1

4. isocitrate hydro-lyase (cis-aconitate-forming), EC 4.2.1.3
   Isocitrate <-> cis-Aconitate + H2O  (cytosol)
   Genes: WP_152680814.1

5. Succinate:CoA ligase (ADP-forming), EC 6.2.1.5
   ATP + CoA + Succinate -> Succinyl-CoA + ADP + Phosphate  (cytosol)
   Genes: (WP_047830053.1 or WP_047827725.1 or WP_047828595.1) and (WP_047828593.1 or WP_047827738.1 or WP_047830052.1)

6. (S)-malate hydro-lyase (fumarate-forming), EC 4.2.1.2
   L-Malate <-> H2O + Fumarate  (cytosol)
   Genes: WP_047831305.1 or WP_084720063.1

7. Isocitrate:NADP+ oxidoreductase (decarboxylating), EC 1.1.1.42
   Isocitrate + NADP <-> NADPH + H+ + Oxalosuccinate  (cytosol)
   Genes: WP_047830879.1

8. oxalosuccinate carboxy-lyase (2-oxoglutarate-forming), EC 1.1.1.42, 4.1.1.-
   Oxalosuccinate + H+ -> 2-Oxoglutarate + CO2  (cytosol)
   Genes: WP_047830879.1

9. 2-oxoglutarate:ferredoxin oxidoreductase (decarboxylating), EC 1.2.7.3
   CoA + 2-Oxoglutarate + 2 Oxidizedferredoxin -> CO2 + H+ + Succinyl-CoA + 2 Reducedferredoxin  (cytosol)
   Genes: WP_047828794.1 or WP_047827722.1 or WP_047829341.1 or WP_047829339.1 or WP_047828883.1 or WP_047827720.1 or WP_047827723.1 or WP_047829342.1 or WP_047828882.1 or WP_047829340.1 or WP_152680891.1 or WP_047827721.1